Starch and sucrose metabolism in Bacteroides helcogenes (strain ATCC 35417 / DSM 20613 / JCM 6297 / P 36-108)
Subsystem of Path2Models BMID000000141654, a genome-scale metabolic model of Bacteroides helcogenes (strain ATCC 35417 / DSM 20613 / JCM 6297 / P 36-108). It holds 20 reactions and 30 genes.
The model assigns no subsystems; reactions are grouped by the KEGG pathway of their KEGG reaction, so a group may be only a fragment of its pathway. Arrows are two-way because the pipeline did not curate directions.

- beta-D-fructofuranose 6-phosphate(2-) ⇌ alpha-D-glucose 6-phosphate(2-) in the intracellular. alpha-D-Glucose 6-phosphate ketol-isomerase (EC 5.3.1.9), encoded by Bache_3340 or MetaCyc_GHID_3422_MONOMER.
- H(+) + alpha-D-glucose 6-phosphate(2-) + ADP ⇌ ATP + alpha-D-glucose in the intracellular. ATP:alpha-D-glucose 6-phosphotransferase (EC 2.7.1.1, 2.7.1.2), encoded by Bache_0065 or Bache_0254 or Bache_1619.
- sucrose + H2O ⇌ beta-D-fructofuranose + alpha-D-glucose in the intracellular. sucrose alpha-glucohydrolase (EC 3.2.1.20, 3.2.1.21, 3.2.1.22, 3.2.1.26, 3.2.1.48), encoded by Bache_0240.
- H2O + D-glucoside ⇌ a primary alcohol + alpha-D-glucose in the intracellular. D-Glucoside glucohydrolase (EC 3.2.1.21), encoded by Bache_0238 or Bache_0447 or Bache_0522 or Bache_0609 or Bache_1480 or Bache_1668 or Bache_R0042.
- maltose + H2O ⇌ 2 alpha-D-glucose in the intracellular. maltose glucohydrolase (EC 3.2.1.20), encoded by Bache_0240 or Bache_0004.
- H2O + alpha-D-glucose 6-phosphate(2-) ⇌ phosphate + alpha-D-glucose in the intracellular. alpha-D-Glucose 6-phosphate phosphohydrolase (EC 3.1.3.9), encoded by Bache_0065 or Bache_0254 or Bache_1619.
- H(+) + ADP + beta-D-fructofuranose 6-phosphate(2-) ⇌ beta-D-fructofuranose + ATP in the intracellular. ATP:D-fructose 6-phosphotransferase (EC 2.7.1.1, 2.7.1.4), encoded by Bache_0616 or Bache_3125.
- alpha-D-glucose 6-phosphate(2-) ⇌ alpha-D-glucose 1-phosphate(2-) in the intracellular. alpha-D-Glucose 1-phosphate 1,6-phosphomutase (EC 5.4.2.10, 5.4.2.2, 5.4.2.5, 5.4.2.6, 5.4.2.8), encoded by MetaCyc_GHID_41_MONOMER or MetaCyc_GHID_2045_MONOMER.
- H(+) + diphosphate(3-) + CDP-D-glucose(2-) ⇌ H(+) + CTP(3-) + alpha-D-glucose 1-phosphate(2-) in the intracellular. CTP:alpha-D-glucose-1-phosphate cytidylyltransferase (EC 2.7.7.33), encoded by Bache_1965 or MetaCyc_GHID_2015_MONOMER.
- linear maltodextrin + alpha-D-glucose 1-phosphate(2-) ⇌ starch + phosphate in the intracellular. 1,4-alpha-D-Glucan:orthophosphate alpha-D-glucosyltransferase (EC 2.4.1.1), encoded by Bache_2019.
- linear maltodextrin ⇌ starch in the intracellular. 1,4-alpha-D-Glucan:1,4-alpha-D-glucan 6-alpha-D-(1,4-alpha-D-glucano)-transferase (EC 2.4.1.18), encoded by Bache_2373.
- H2O + UDP-D-glucose(2-) + 2 NAD(+) ⇌ 3 H(+) + 2 NADH(2-) + UDP-alpha-D-glucuronate(3-) in the intracellular. UDP-glucose:NAD+ 6-oxidoreductase (EC 1.1.1.22), encoded by Bache_2331 or MetaCyc_GHID_2391_MONOMER or MetaCyc_GHID_2519_MONOMER.
- H2O + cellobiose ⇌ 2 beta-D-glucose in the intracellular. cellobiose glucohydrolase (EC 3.2.1.21), encoded by Bache_0238 or Bache_0447 or Bache_0522 or Bache_0609 or Bache_1480 or Bache_1668 or Bache_R0042.
- H2O + Cellulose ⇌ beta-D-glucose + Cellulose in the intracellular. 1,4-beta-D-Glucan glucohydrolase (EC 3.2.1.21), encoded by Bache_0238 or Bache_0447 or Bache_0522 or Bache_0609 or Bache_1480 or Bache_1668 or Bache_R0042.
- maltose + phosphate ⇌ D-glucopyranose + beta-D-glucose 1-phosphate(2-) in the intracellular. Maltose:phosphate 1-beta-D-glucosyltransferase (EC 2.4.1.8), encoded by Bache_3076.
- beta-D-glucose 1-phosphate(2-) ⇌ beta-D-glucose 6-phosphate(2-) in the intracellular. beta-D-Glucose 1-phosphate 1,6-phosphomutase (EC 5.4.2.6), encoded by MetaCyc_GHID_2239_MONOMER.
- maltose ⇌ D-glucopyranose + linear maltodextrin in the intracellular. 1,4-alpha-D-Glucan:1,4-alpha-D-glucan 4-alpha-D-glycosyltransferase (EC 2.4.1.25), encoded by Bache_0004 or Bache_0240.
- linear maltodextrin + ADP ⇌ ADP-D-glucose + linear maltodextrin in the intracellular. ADP-glucose:1,4-alpha-D-glucan 4-alpha-D-glucosyltransferase (EC 2.4.1.21), encoded by Bache_1457.
- H2O + 1,4-beta-D-Xylan ⇌ D-xylose + 1,4-beta-D-Xylan in the intracellular. D-xylose xylohydrolase (EC 3.2.1.37), encoded by Bache_1005.
- H2O + Levan ⇌ Levan in the intracellular. 2,6-beta-D-Fructan fructanohydrolase (EC 3.2.1.65), encoded by Bache_3127.

Genes: Bache_3340, MetaCyc_GHID_3422_MONOMER, Bache_0065, Bache_0254, Bache_1619, Bache_2331, MetaCyc_GHID_2391_MONOMER, MetaCyc_GHID_2519_MONOMER, Bache_0616, Bache_3125, Bache_0238, Bache_0447, Bache_0522, Bache_0609, Bache_1480, Bache_1668, Bache_R0042, Bache_1005, Bache_0240, Bache_1965, MetaCyc_GHID_2015_MONOMER, Bache_2373, Bache_3076, Bache_0004, Bache_2019, Bache_1457, Bache_3127, MetaCyc_GHID_41_MONOMER, MetaCyc_GHID_2045_MONOMER, MetaCyc_GHID_2239_MONOMER